Organism: Thermus thermophilus
Category: Metabolite Pathway / Metabolic
Propagated by homology from SMP0652505

Summary
The metabolism of 1-Acyl-sn-glycero-3-phosphoethanolamine compounds represents a tightly coordinated sequence of biosynthetic and degradative processes that connect lipid metabolism with central carbon pathways such as glycolysis. The pathway typically begins with the formation of glycerol 3-phosphate, generated through the NADPH-dependent reduction of dihydroxyacetone phosphate (DHAP) by glycerol-3-phosphate dehydrogenase, linking the lipid pathway to glycolytic intermediates. This glycerol 3-phosphate then serves as a foundational scaffold for phospholipid biosynthesis. In the first acylation step, glycerol-3-phosphate acyltransferase transfers an acyl group from a corresponding acyl-CoA (such as lauroyl-, myristoyl-, or palmitoyl-CoA) to the sn-1 position, producing a lysophosphatidic acid (LysoPA) species. A second acyl chain, typically unsaturated, is added at the sn-2 position by 1-acylglycerol-3-phosphate O-acyltransferase, forming a fully acylated phosphatidic acid (PA). This PA is then activated by CDP-diglyceride synthetase using cytidine triphosphate (CTP) to yield CDP-diacylglycerol (CDP-DG), a key intermediate in the biosynthesis of phospholipids. Through the action of phosphatidylserine synthase, L-serine is incorporated to form phosphatidylserine (PS), which is subsequently decarboxylated by phosphatidylserine decarboxylase to produce phosphatidylethanolamine (PE). This PE can then undergo N-acylation of its ethanolamine headgroup, catalyzed by phospholipase A1, which transfers an additional acyl group (often saturated) from an acyl-CoA to form 1-Acyl-sn-glycero-3-phosphoethanolamine (N-acyl-PE). At this point, the N-acyl-PE molecule may function as a membrane-associated signaling or structural lipid. However, it can also be routed back into central metabolism. Glycerophosphoryl diester phosphodiesterase hydrolyzes the compound to yield 1-acyl-sn-glycerol 3-phosphate, ethanolamine, and a proton. The liberated ethanolamine is further catabolized by ethanolamine ammonia-lyase, which converts it into acetaldehyde and ammonia. Acetaldehyde is then oxidized by acetaldehyde dehydrogenase in the presence of NAD⁺ and Coenzyme A to form acetyl-CoA, a core metabolic intermediate that feeds directly into the TCA cycle or glycolysis via the acetyl-CoA.

Pathway: 1-Acyl-sn-glycero-3-phosphoethanolamine (N-C12:0) metabolism (SMP0680495)